Phosphatidylethanolamine Biosynthesis PE(18:2(9Z,12Z)/18:4(6Z,9Z,12Z,15Z)) (SMP0087687, PW088706)

Organism: Rattus norvegicus
Category: Metabolite Pathway / Metabolic
Propagated by homology from PW016170

Summary
Phosphatidylethanolamines (PE) are a class of phospholipids that incorporate a phosphoric acid headgroup into a diacylglycerol backbone. They are the second most abundant phospholipid in eukaryotic cell membranes, and contrary to phosphatidylcholine, it is concentrated with phosphatidylserine in the cell membrane's inner leaflet. In the visualization, all enzymes that are dark green in colour are membrane-localized. The first pathway synthesizes phosphatidylethanolamine from ethanolamine via the Kennedy pathway. First, the cytosol-localized enzyme choline/ethanolamine kinase catalyzes the conversion of choline into phosphocholine. Second, choline-phosphate cytidylyltransferase, localized to the endoplasmic reticulum membrane, catalyzes the conversion of phosphocholine to CDP-choline. Last, choline/ethanolaminephosphotransferase catalyzes phosphatidylcholine biosynthesis from CDP-choline. It requires either magnesium or manganese ions as cofactors. Phosphatidylethanolamine is also synthesized from phosphatidylserine at the mitochondrial inner membrane by phosphatidylserine decarboxylase. Phosphatidylserine, itself, is synthesized using a base-exchange reaction with phosphatidylcholine. This reaction is catalyzed by phosphatidylserine synthase which is located in the endoplasmic reticulum membrane.

Proteins
Phosphatidylserine decarboxylase proenzyme, mitochondrial (Pisd, D3ZAW2); Phosphatidylserine synthase 1 (Ptdss1, Q5PQL5); Ethanolamine-phosphate cytidylyltransferase (Pcyt2, O88637); Choline kinase alpha (Chka, Q01134); Cholinephosphotransferase 1 (Chpt1, Q66H21)

Metabolites
Adenosine diphosphate; Adenosine triphosphate; CDP-Ethanolamine; Carbon dioxide; Choline; Cytidine monophosphate; Cytidine triphosphate; DG(18:2(9Z,12Z)/18:4(6Z,9Z,12Z,15Z)/0:0); Ethanolamine; Hydrogen Ion; L-Serine; O-Phosphoethanolamine; PC(18:2(9Z,12Z)/18:4(6Z,9Z,12Z,15Z)); PE(18:2(9Z,12Z)/18:4(6Z,9Z,12Z,15Z)); PS(18:2(9Z,12Z)/18:4(6Z,9Z,12Z,15Z)); Pyrophosphate

Reactions and transport
1. L-Serine + PC(18:2(9Z,12Z)/18:4(6Z,9Z,12Z,15Z)) => Choline + PS(18:2(9Z,12Z)/18:4(6Z,9Z,12Z,15Z)); catalysed by Phosphatidylserine synthase 1 (Ptdss1); EC 2.7.8.-
2. Transport: PS(18:2(9Z,12Z)/18:4(6Z,9Z,12Z,15Z)) [Endoplasmic Reticulum Membrane] => PS(18:2(9Z,12Z)/18:4(6Z,9Z,12Z,15Z)) [Mitochondrial Inner Membrane]
3. PS(18:2(9Z,12Z)/18:4(6Z,9Z,12Z,15Z)) => PE(18:2(9Z,12Z)/18:4(6Z,9Z,12Z,15Z)) + Carbon dioxide; catalysed by Phosphatidylserine decarboxylase proenzyme, mitochondrial (Pisd)
4. Transport: PE(18:2(9Z,12Z)/18:4(6Z,9Z,12Z,15Z)) [Endoplasmic Reticulum Membrane] => PE(18:2(9Z,12Z)/18:4(6Z,9Z,12Z,15Z)) [Mitochondrial Inner Membrane]
5. Ethanolamine + Adenosine triphosphate => Adenosine diphosphate + Hydrogen Ion + O-Phosphoethanolamine; catalysed by Choline/ethanolamine kinase (Chka); EC 2.7.1.82
6. Cytidine triphosphate + O-Phosphoethanolamine => CDP-Ethanolamine + Pyrophosphate; catalysed by Ethanolamine-phosphate cytidylyltransferase (Pcyt2); EC 2.7.7.14
7. DG(18:2(9Z,12Z)/18:4(6Z,9Z,12Z,15Z)/0:0) + CDP-Ethanolamine => Cytidine monophosphate + PE(18:2(9Z,12Z)/18:4(6Z,9Z,12Z,15Z)); catalysed by Cholinephosphotransferase 1 (Chpt1)

Linked pathways
Phosphatidylcholine Biosynthesis via PC(18:2(9Z,12Z)/18:4(6Z,9Z,12Z,15Z))

References
PMID 15057822, PMID 15632090, PMID 22673903, PMID 15489334, PMID 6862014, PMID 2618245